iEcDH1_1363 (pascalaldo/bigg_models_data): Nucleotide Salvage Pathway
Organism: an organism or community that the file does not name
141 reactions and 78 genes.

1. 2',3'-cyclic-nucleotide phosphodiesterase (UMP) (periplasm) (23PDE2pp), EC 3.1.4.16
   2',3'-Cyclic UMP + H2O → H+ + 3'-UMP  (periplasm)
   Genes: cpdB

2. 3'-nucleotidase (UMP) (periplasm) (3NTD2pp), EC 3.1.3.6
   3'-UMP + H2O → Phosphate + Uridine  (periplasm)
   Genes: cpdB

3. 2',3'-cyclic-nucleotide phosphodiesterase (CMP) (periplasm) (23PDE4pp), EC 3.1.4.16
   2',3'-Cyclic CMP + H2O → 3'-cmp + H+  (periplasm)
   Genes: cpdB

4. 3'-nucleotidase (CMP) (periplasm) (3NTD4pp), EC 3.1.3.6
   H2O + 3'-cmp → Phosphate + Cytidine  (periplasm)
   Genes: cpdB

5. 2',3'-cyclic-nucleotide phosphodiesterase (AMP) (periplasm) (23PDE7pp), EC 3.1.4.16
   2',3'-Cyclic AMP + H2O → 3'-AMP + H+  (periplasm)
   Genes: cpdB

6. 3'-nucleotidase (AMP) (periplasm) (3NTD7pp), EC 3.1.3.6
   3'-AMP + H2O → Phosphate + Adenosine  (periplasm)
   Genes: cpdB

7. 2',3'-cyclic-nucleotide phosphodiesterase (GMP) (periplasm) (23PDE9pp), EC 3.1.4.16
   H2O + 2',3'-Cyclic GMP → H+ + 3'-GMP  (periplasm)
   Genes: cpdB

8. 3'-nucleotidase (GMP) (periplasm) (3NTD9pp), EC 3.1.3.6
   H2O + 3'-GMP → Phosphate + Guanosine  (periplasm)
   Genes: cpdB

9. adenylate kinase (ADK1), EC 2.7.4.3
   ATP + AMP ⇌ 2 ADP  (cytosol)
   Genes: EcDH1_3136

10. adentylate kinase (GTP) (ADK3), EC 2.7.4.10, 2.7.4.4
   AMP + GTP ⇌ GDP + ADP  (cytosol)
   Genes: EcDH1_3136

11. adenylate cyclase (ADNCYC), EC 4.6.1.1
   ATP → Diphosphate + cAMP  (cytosol)
   Genes: EcDH1_4173

12. 3',5'-cyclic-nucleotide phosphodiesterase (PDE1), EC 3.1.4.17, 3.1.4.53
   cAMP + H2O → AMP + H+  (cytosol)
   Genes: EcDH1_2158

13. ADPribose diphosphatase (ADPRDP), EC 3.6.1.13
   H2O + ADPribose → 2 H+ + AMP + alpha-D-Ribose 5-phosphate  (cytosol)
   Genes: EcDH1_0316 or EcDH1_0666

14. AMP nucleosidase (AMPN), EC 3.2.2.4
   AMP + H2O → Adenine + alpha-D-Ribose 5-phosphate  (cytosol)
   Genes: EcDH1_1671

15. adenine deaminase (ADD), EC 3.5.4.2
   Adenine + H2O + H+ → Ammonium + Hypoxanthine  (cytosol)
   Genes: EcDH1_0038

16. hypoxanthine dehydrogenase (HXAND), EC 1.17.1.4
   NAD+ + H2O + Hypoxanthine → NADH + Xanthine + H+  (cytosol)
   Genes: EcDH1_0826 and EcDH1_0825 and EcDH1_0824

17. purine-nucleoside phosphorylase (Xanthosine) (PUNP7), EC 2.4.2.-, 2.4.2.1
   Xanthosine + Phosphate ⇌ alpha-D-Ribose 1-phosphate + Xanthine  (cytosol)
   Genes: EcDH1_1255

18. purine-nucleoside phosphorylase (Adenosine) (PUNP1), EC 2.4.2.1
   Adenosine + Phosphate ⇌ alpha-D-Ribose 1-phosphate + Adenine  (cytosol)
   Genes: EcDH1_3614

19. adenine phosphoribosyltransferase (ADPT), EC 2.4.2.7, 2.4.2.8
   5-Phospho-alpha-D-ribose 1-diphosphate + Adenine → Diphosphate + AMP  (cytosol)
   Genes: EcDH1_3141

20. purine-nucleoside phosphorylase (Deoxyadenosine) (PUNP2), EC 2.4.2.1
   Phosphate + Deoxyadenosine ⇌ 2-Deoxy-D-ribose 1-phosphate + Adenine  (cytosol)
   Genes: EcDH1_3614

21. deoxyuridine phosphorylase (DURIPP), EC 2.4.2.1, 2.4.2.2, 2.4.2.3
   Deoxyuridine + Phosphate ⇌ Uracil + 2-Deoxy-D-ribose 1-phosphate  (cytosol)
   Genes: EcDH1_3616 or EcDH1_3614

22. purine-nucleoside phosphorylase (Deoxyguanosine) (PUNP4), EC 2.4.2.1, 2.4.2.4
   Deoxyguanosine + Phosphate ⇌ 2-Deoxy-D-ribose 1-phosphate + Guanine  (cytosol)
   Genes: EcDH1_1255 or EcDH1_3614

23. purine-nucleoside phosphorylase (Deoxyinosine) (PUNP6), EC 2.4.2.1, 2.4.2.4
   Deoxyinosine + Phosphate ⇌ 2-Deoxy-D-ribose 1-phosphate + Hypoxanthine  (cytosol)
   Genes: EcDH1_1255 or EcDH1_3614

24. thymidine phosphorylase (TMDPP), EC 2.4.2.2, 2.4.2.4
   Thymidine + Phosphate ⇌ 2-Deoxy-D-ribose 1-phosphate + Thymine  (cytosol)
   Genes: EcDH1_3616

25. hypoxanthine phosphoribosyltransferase (Hypoxanthine) (HXPRT), EC 2.4.2.8
   5-Phospho-alpha-D-ribose 1-diphosphate + Hypoxanthine → IMP + Diphosphate  (cytosol)
   Genes: EcDH1_3369 or EcDH1_3477

26. 5'-nucleotidase (IMP) (NTD11), EC 3.1.3.5, 3.1.3.99
   IMP + H2O → Inosine + Phosphate  (cytosol)
   Genes: EcDH1_0944

27. Inosine hydrolase (INSH), EC 3.2.2.1, 3.2.2.2, 3.2.2.8
   Inosine + H2O → Hypoxanthine + D-Ribose  (cytosol)
   Genes: EcDH1_3569

28. purine-nucleoside phosphorylase (Inosine) (PUNP5), EC 2.4.2.1, 2.4.2.15
   Inosine + Phosphate ⇌ alpha-D-Ribose 1-phosphate + Hypoxanthine  (cytosol)
   Genes: EcDH1_1255 or EcDH1_3614

29. purine-nucleoside phosphorylase (Guanosine) (PUNP3), EC 2.4.2.1, 2.4.2.15
   Phosphate + Guanosine ⇌ alpha-D-Ribose 1-phosphate + Guanine  (cytosol)
   Genes: EcDH1_1255 or EcDH1_3614

30. guanine deaminase (GUAD), EC 3.5.4.3
   H2O + H+ + Guanine → Ammonium + Xanthine  (cytosol)
   Genes: EcDH1_0809

31. xanthine dehydrogenase (XAND), EC 1.17.1.4
   NAD+ + Xanthine + H2O → NADH + Urate + H+  (cytosol)
   Genes: EcDH1_0826 and EcDH1_0825 and EcDH1_0824

32. xanthine phosphoribosyltransferase (XPPT), EC 2.4.2.22, 2.4.2.8
   5-Phospho-alpha-D-ribose 1-diphosphate + Xanthine → Diphosphate + Xanthosine 5'-phosphate  (cytosol)
   Genes: EcDH1_3369

33. 5'-nucleotidase (XMP) (NTD10), EC 3.1.3.5
   Xanthosine 5'-phosphate + H2O → Phosphate + Xanthosine  (cytosol)
   Genes: EcDH1_0944

34. Xanthosine hydrolase (XTSNH), EC 3.2.2.1
   Xanthosine + H2O → Xanthine + D-Ribose  (cytosol)
   Genes: EcDH1_3569

35. guanine phosphoribosyltransferase (GUAPRT), EC 2.4.2.22, 2.4.2.7, 2.4.2.8
   5-Phospho-alpha-D-ribose 1-diphosphate + Guanine → GMP + Diphosphate  (cytosol)
   Genes: EcDH1_3369 or EcDH1_3477

36. guanylate kinase (GMP:ATP) (GK1), EC 2.7.4.8
   GMP + ATP ⇌ GDP + ADP  (cytosol)
   Genes: EcDH1_0057

37. 5'-nucleotidase (GMP) (NTD9), EC 3.1.3.5
   GMP + H2O → Phosphate + Guanosine  (cytosol)
   Genes: EcDH1_0944

38. guanosine kinase (GSNK), EC 2.7.1.73
   ATP + Guanosine → GMP + H+ + ADP  (cytosol)
   Genes: EcDH1_3133

39. pyrimidine-nucleoside phosphorylase (uracil) (PYNP2r), EC 2.4.2.2, 2.4.2.3
   Uridine + Phosphate ⇌ Uracil + alpha-D-Ribose 1-phosphate  (cytosol)
   Genes: EcDH1_4148

40. dihydrouracil dehydrogenase (NAD) (DURADx), EC 1.3.1.1
   NAD+ + 5,6-dihydrouracil ⇌ NADH + Uracil + H+  (cytosol)
   Genes: EcDH1_1511 and EcDH1_1512

41. pyrimidine oxygenase (PYROX)
   NADH + Uracil + O2 + H+ → NAD+ + Ureidoacrylate peracid  (cytosol)
   Genes: EcDH1_2630 and EcDH1_2635

42. peroxyureidoacrylate hydrolase (URACPAH), EC 3.5.1.110
   Ureidoacrylate peracid + H2O → Carbamate + Peroxyaminoacrylate + H+  (cytosol)
   Genes: EcDH1_2631

43. carbamate deaminase (CBMD), EC 3.5.1.110, 4.2.1.104
   Carbamate + 2 H+ → Ammonium + CO2  (cytosol)
   Genes: none (spontaneous)

44. peroxyaminoacrylate reductase (POAACR)
   NADH + Peroxyaminoacrylate → 3-Aminoacrylate + NAD+ + H2O  (cytosol)
   Genes: EcDH1_2632

45. 3-aminoacrylate hydrolase (3AMACHYD), EC 3.5.1.-
   H2O + 3-Aminoacrylate + H+ → Ammonium + Malonate semialdehyde  (cytosol)
   Genes: EcDH1_2633

46. malonic semialdehyde reductase (MSAR), EC 1.1.1.-, 1.1.1.298
   NADPH + Malonate semialdehyde + H+ → NADP+ + 3-Hydroxypropanoate  (cytosol)
   Genes: EcDH1_2634 or EcDH1_2106

47. uracil phosphoribosyltransferase (UPPRT), EC 2.4.2.9
   Uracil + 5-Phospho-alpha-D-ribose 1-diphosphate → UMP + Diphosphate  (cytosol)
   Genes: EcDH1_1171

48. 5'-nucleotidase (UMP) (NTD2), EC 3.1.3.5
   UMP + H2O → Uridine + Phosphate  (cytosol)
   Genes: EcDH1_0944 or EcDH1_3625

49. uridine kinase (GTP:Uridine) (URIK2), EC 2.7.1.48
   Uridine + GTP → UMP + GDP + H+  (cytosol)
   Genes: EcDH1_1591

50. UMP kinase (UMPK), EC 2.7.4.14, 2.7.4.22, 2.7.4.4
   UMP + ATP ⇌ UDP + ADP  (cytosol)
   Genes: EcDH1_2733 or EcDH1_3432

51. insosine kinase (INSK), EC 2.7.1.73
   Inosine + ATP → IMP + H+ + ADP  (cytosol)
   Genes: EcDH1_3133

52. Ap4A synthetase (AP4AS), EC 2.7.7
   H+ + 2 ATP → P1,P4-Bis(5'-adenosyl) tetraphosphate + Diphosphate  (cytosol)
   Genes: EcDH1_3862

53. Ap4A hydrolase (AP4AH), EC 3.6.1.41
   P1,P4-Bis(5'-adenosyl) tetraphosphate + H2O → 2 H+ + 2 ADP  (cytosol)
   Genes: EcDH1_3550

54. Ap5A hydrolase (AP5AH), EC 3.6.1.61
   H2O + P1,P5-Bis(5'-adenosyl) pentaphosphate → ATP + 2 H+ + ADP  (cytosol)
   Genes: EcDH1_3550

55. ATP amine hydrolysis (spontaneous) (ATPHs), EC 3.5.4.17, 3.5.4.18
   H+ + H2O + ATP → ITP + Ammonium  (cytosol)
   Genes: none (spontaneous)

56. adentylate kinase (ITP) (ADK4)
   ITP + AMP ⇌ IDP + ADP  (cytosol)
   Genes: EcDH1_3136

57. nucleoside-triphosphatase (ITP) (NTP10), EC 3.6.1, 3.6.1.5
   ITP + H2O → IDP + Phosphate + H+  (cytosol)
   Genes: EcDH1_3829 or EcDH1_3603

58. Nucleoside triphosphate pyrophosphorylase (itp) (NTPP9), EC 3.6.1.-, 3.6.1.8, 3.6.1.9
   ITP + H2O → Diphosphate + IMP + H+  (cytosol)
   Genes: EcDH1_0741

59. CMP nucleosidase (CMPN), EC 3.2.2.10
   H2O + CMP → Cytosine + alpha-D-Ribose 5-phosphate  (cytosol)

60. Cytosine deaminase (CSND), EC 3.5.4.1
   Cytosine + H2O + H+ → Uracil + Ammonium  (cytosol)
   Genes: EcDH1_3269

61. cytidylate kinase (CMP) (CYTK1), EC 2.7.4.14, 2.7.4.25
   CMP + ATP ⇌ CDP + ADP  (cytosol)
   Genes: EcDH1_2733

62. nucleoside-diphosphate kinase (ATP:CDP) (NDPK3), EC 2.7.4.6
   ATP + CDP ⇌ CTP + ADP  (cytosol)
   Genes: EcDH1_1150 or EcDH1_3136

63. nucleoside-triphosphatase (CTP) (NTP5), EC 3.6.1.15, 3.6.1.5
   CTP + H2O → Phosphate + CDP + H+  (cytosol)
   Genes: EcDH1_3829

64. ribonucleoside-diphosphate reductase (CDP) (RNDR3), EC 1.17.4.1
   CDP + Reduced thioredoxin → Oxidized thioredoxin + H2O + dCDP  (cytosol)
   Genes: ((EcDH1_1425 and EcDH1_1424) and EcDH1_4196) or ((EcDH1_1425 and EcDH1_1424) and EcDH1_1086)

65. cytidylate kinase (dCMP) (CYTK2), EC 2.7.4.13, 2.7.4.14, 2.7.4.25
   ATP + dCMP ⇌ dCDP + ADP  (cytosol)
   Genes: EcDH1_2733

66. nucleoside-diphosphate kinase (ATP:dCDP) (NDPK7), EC 2.7.4.6
   ATP + dCDP ⇌ ADP + dCTP  (cytosol)
   Genes: EcDH1_3136 or EcDH1_1150

67. dCTP deaminase (DCTPD), EC 3.5.4.13
   H2O + H+ + dCTP → Ammonium + dUTP  (cytosol)
   Genes: EcDH1_1592

68. dUTP diphosphatase (DUTPDP), EC 3.6.1.-, 3.6.1.23, 3.6.1.9
   H2O + dUTP → Diphosphate + dUMP + H+  (cytosol)
   Genes: EcDH1_0065 or EcDH1_1407

69. 5'-nucleotidase (dUMP) (NTD1), EC 3.1.3.5, 3.1.3.89
   H2O + dUMP → Phosphate + Deoxyuridine  (cytosol)
   Genes: EcDH1_1365 or EcDH1_0944 or EcDH1_3625

70. deoxyuridine kinase (ATP:Deoxyuridine) (DURIK1), EC 2.7.1.145, 2.7.1.21
   ATP + Deoxyuridine → dUMP + H+ + ADP  (cytosol)
   Genes: EcDH1_2411

71. thymidylate synthase (TMDS), EC 2.1.1.45
   5,10-Methylenetetrahydrofolate + dUMP → dTMP + 7,8-Dihydrofolate  (cytosol)
   Genes: EcDH1_0864

72. dTMP kinase (DTMPK), EC 2.7.4.12, 2.7.4.13, 2.7.4.9
   ATP + dTMP ⇌ dTDP + ADP  (cytosol)
   Genes: EcDH1_2549

73. nucleoside-diphosphate kinase (ATP:dTDP) (NDPK4), EC 2.7.4.6
   dTDP + ATP ⇌ dTTP + ADP  (cytosol)
   Genes: EcDH1_3136 or EcDH1_1150

74. Nucleoside triphosphate pyrophosphorylase (dttp) (NTPP7), EC 3.6.1.19, 3.6.1.9
   dTTP + H2O → dTMP + Diphosphate + H+  (cytosol)
   Genes: EcDH1_0907 or EcDH1_1407

75. 5'-nucleotidase (dTMP) (NTD5), EC 3.1.3.35, 3.1.3.5, 3.1.3.89
   H2O + dTMP → Thymidine + Phosphate  (cytosol)
   Genes: EcDH1_1365 or EcDH1_0944 or EcDH1_3625

76. thymidine kinase (ATP:thymidine) (TMDK1), EC 2.7.1.145, 2.7.1.21
   Thymidine + ATP → dTMP + H+ + ADP  (cytosol)
   Genes: EcDH1_2411

77. uridylate kinase dUMP (URIDK2r), EC 2.7.4.13, 2.7.4.4, 2.7.4.9
   ATP + dUMP ⇌ dUDP + ADP  (cytosol)
   Genes: EcDH1_3432

78. nucleoside-diphosphate kinase (ATP:dUDP) (NDPK6), EC 2.7.4.6
   dUDP + ATP ⇌ dUTP + ADP  (cytosol)
   Genes: EcDH1_1150 or EcDH1_3136

79. Nucleoside triphosphate pyrophosphorylase (dctp) (NTPP3), EC 3.6.1.12, 3.6.1.65, 3.6.1.9
   H2O + dCTP → Diphosphate + dCMP + H+  (cytosol)
   Genes: EcDH1_0907 or EcDH1_1407 or EcDH1_1883

80. 5'-nucleotidase (dCMP) (NTD3), EC 3.1.3.5, 3.1.3.89
   dCMP + H2O → Phosphate + Deoxycytidine  (cytosol)
   Genes: EcDH1_0944 or EcDH1_1365

81. deoxycytidine deaminase (DCYTD), EC 3.5.4.5
   Deoxycytidine + H2O + H+ → Ammonium + Deoxyuridine  (cytosol)
   Genes: EcDH1_1515

82. ribonucleoside-diphosphate reductase (CDP) (glutaredoxin) (RNDR3b)
   glutaredoxin (reduced) + CDP → glutaredoxin (oxidized) + H2O + dCDP  (cytosol)
   Genes: (EcDH1_2793 and (EcDH1_1008 and EcDH1_1007)) or (EcDH1_0095 and (EcDH1_1008 and EcDH1_1007)) or (EcDH1_1986 and (EcDH1_1008 and EcDH1_1007)) or (EcDH1_2582 and (EcDH1_1008 and EcDH1_1007))

83. Nucleoside triphosphate pyrophosphorylase (ctp) (NTPP4), EC 3.6.1.65, 3.6.1.8, 3.6.1.9
   CTP + H2O → Diphosphate + CMP + H+  (cytosol)
   Genes: EcDH1_1883 or EcDH1_0907

84. ribonucleoside-triphosphate reductase (CTP) (flavodoxin) (RNTR3c2)
   2 Flavodoxin reduced + CTP + 2 H+ → 2 flavodoxin semi oxidized + H2O + dCTP  (cytosol)
   Genes: (EcDH1_2953 and EcDH1_4061 and EcDH1_3756 and EcDH1_3757) or (EcDH1_0797 and EcDH1_4061 and EcDH1_3756 and EcDH1_3757) or (EcDH1_2953 and EcDH1_3756) or (EcDH1_0797 and EcDH1_3756)

85. Gp4G hydrolase (GP4GH)
   H2O + P1,P4-Bis(5'-guanosyl) tetraphosphate → 2 GDP + 2 H+  (cytosol)
   Genes: EcDH1_3550

86. GTP amine hydrolysis (spontaneous) (GTPHs)
   GTP + H2O + H+ → XTP + Ammonium  (cytosol)
   Genes: none (spontaneous)

87. nucleoside-triphosphatase (XTP) (NTP12), EC 3.6.1
   XTP + H2O → XDP + Phosphate + H+  (cytosol)
   Genes: EcDH1_3603

88. Nucleoside triphosphate pyrophosphorylase (xtp) (NTPP11), EC 3.6.1.-, 3.6.1.66
   H2O + XTP → Xanthosine 5'-phosphate + Diphosphate + H+  (cytosol)
   Genes: EcDH1_0741

89. guanylate cyclase (GUACYC), EC 4.6.1.1, 4.6.1.2
   GTP → 3',5'-Cyclic GMP + Diphosphate  (cytosol)

90. 3',5'-cyclic-nucleotide phosphodiesterase (PDE4), EC 3.1.4.17, 3.1.4.35
   3',5'-Cyclic GMP + H2O → GMP + H+  (cytosol)
   Genes: EcDH1_2158

91. nucleoside-diphosphate kinase (ATP:GDP) (NDPK1), EC 2.7.4.6
   GDP + ATP ⇌ GTP + ADP  (cytosol)
   Genes: EcDH1_3136 or EcDH1_1150

92. nucleoside-diphosphate kinase (ATP:UDP) (NDPK2), EC 2.7.4.6
   UDP + ATP ⇌ UTP + ADP  (cytosol)
   Genes: EcDH1_3136 or EcDH1_1150

93. Nucleoside triphosphate pyrophosphorylase (utp) (NTPP8), EC 3.6.1.8, 3.6.1.9
   UTP + H2O → UMP + Diphosphate + H+  (cytosol)
   Genes: EcDH1_0907

94. ribonucleoside-triphosphate reductase (UTP) (flavodoxin) (RNTR4c2)
   2 Flavodoxin reduced + UTP + 2 H+ → H2O + 2 flavodoxin semi oxidized + dUTP  (cytosol)
   Genes: (EcDH1_2953 and EcDH1_4061 and EcDH1_3756 and EcDH1_3757) or (EcDH1_0797 and EcDH1_4061 and EcDH1_3756 and EcDH1_3757) or (EcDH1_2953 and EcDH1_3756) or (EcDH1_0797 and EcDH1_3756)

95. nicotinate-nucleotide adenylyltransferase (NNATr), EC 2.7.7.1, 2.7.7.18
   Nicotinate D-ribonucleotide + ATP + H+ ⇌ Diphosphate + Deamino-NAD+  (cytosol)
   Genes: EcDH1_2987

96. 5'-nucleotidase (XMP) (NTD10pp), EC 3.1.3.5
   Xanthosine 5'-phosphate + H2O → Xanthosine + Phosphate  (periplasm)
   Genes: EcDH1_3130 or EcDH1_3937

97. 5'-nucleotidase (IMP) (NTD11pp), EC 3.1.3.5, 3.1.3.99
   IMP + H2O → Phosphate + Inosine  (periplasm)
   Genes: EcDH1_3130 or EcDH1_3937

98. 5'-nucleotidase (dIMP) (periplasm) (NTD12pp)
   dIMP + H2O → Phosphate + Deoxyinosine  (periplasm)
   Genes: EcDH1_3130 or EcDH1_3937

99. 5'-nucleotidase (dUMP) (NTD1pp), EC 3.1.3.5, 3.1.3.89
   dUMP + H2O → Phosphate + Deoxyuridine  (periplasm)
   Genes: EcDH1_3130 or EcDH1_3937

100. 5'-nucleotidase (UMP) (NTD2pp), EC 3.1.3.5
   UMP + H2O → Phosphate + Uridine  (periplasm)
   Genes: EcDH1_3130 or EcDH1_3937

101. 5'-nucleotidase (dCMP) (NTD3pp), EC 3.1.3.5, 3.1.3.89
   dCMP + H2O → Phosphate + Deoxycytidine  (periplasm)
   Genes: EcDH1_3130 or EcDH1_3937

102. 5'-nucleotidase (CMP) (NTD4), EC 3.1.3.5, 3.1.3.91
   H2O + CMP → Cytidine + Phosphate  (cytosol)
   Genes: EcDH1_0944

103. cytidine deaminase (CYTD), EC 3.5.4.5
   Cytidine + H2O + H+ → Uridine + Ammonium  (cytosol)
   Genes: EcDH1_1515

104. cytidine kinase (GTP) (CYTDK2), EC 2.7.1.213, 2.7.1.48
   Cytidine + GTP → GDP + CMP + H+  (cytosol)
   Genes: EcDH1_1591

105. 5'-nucleotidase (CMP) (NTD4pp), EC 3.1.3.5, 3.1.3.91
   CMP + H2O → Phosphate + Cytidine  (periplasm)
   Genes: EcDH1_3130 or EcDH1_3937

106. 5'-nucleotidase (dTMP) (NTD5pp), EC 3.1.3.35, 3.1.3.5, 3.1.3.89
   dTMP + H2O → Phosphate + Thymidine  (periplasm)
   Genes: EcDH1_3130 or EcDH1_3937

107. 5'-nucleotidase (dAMP) (NTD6pp), EC 3.1.3.5, 3.1.3.89
   H2O + dAMP → Phosphate + Deoxyadenosine  (periplasm)
   Genes: EcDH1_3130 or EcDH1_3937

108. 5'-nucleotidase (AMP) (NTD7), EC 3.1.3.5
   AMP + H2O → Adenosine + Phosphate  (cytosol)
   Genes: EcDH1_0944

109. Adenosine deaminase (ADA), EC 3.5.4.4
   H2O + H+ + Adenosine → Ammonium + Inosine  (cytosol)
   Genes: EcDH1_2019

110. adenosine kinase (ADNK1), EC 2.7.1.20, 2.7.1.74
   Adenosine + ATP → AMP + H+ + ADP  (cytosol)
   Genes: EcDH1_3136

111. 5'-nucleotidase (AMP) (NTD7pp), EC 3.1.3.5
   H2O + AMP → Phosphate + Adenosine  (periplasm)
   Genes: EcDH1_3130 or EcDH1_3937

112. 5'-nucleotidase (dGMP) (NTD8pp), EC 3.1.3.5, 3.1.3.89
   dGMP + H2O → Phosphate + Deoxyguanosine  (periplasm)
   Genes: EcDH1_3130 or EcDH1_3937

113. 5'-nucleotidase (GMP) (NTD9pp), EC 3.1.3.5
   GMP + H2O → Phosphate + Guanosine  (periplasm)
   Genes: EcDH1_3130 or EcDH1_3937

114. nucleoside-triphosphatase (ATP) (NTP1), EC 3.6.1.15, 3.6.1.3, 3.6.1.5
   ATP + H2O → Phosphate + H+ + ADP  (cytosol)
   Genes: EcDH1_2976 or EcDH1_3829

115. nucleoside-triphosphatase (GTP) (NTP3), EC 3.6.1.15, 3.6.1.5, 3.6.5.1
   GTP + H2O → Phosphate + GDP + H+  (cytosol)
   Genes: EcDH1_3829

116. nucleoside-triphosphatase (GTP) (periplasm) (NTP3pp), EC 3.6.1.15, 3.6.1.5, 3.6.5.1
   GTP + H2O → Phosphate + H+ + GDP  (periplasm)
   Genes: EcDH1_2663

117. Nucleoside triphosphate pyrophosphorylase (gtp) (NTPP2), EC 3.6.1.-, 3.6.1.8, 3.6.1.9
   GTP + H2O → GMP + Diphosphate + H+  (cytosol)
   Genes: EcDH1_3501 or EcDH1_0907

118. Nucleoside triphosphate pyrophosphorylase (atp) (NTPP6), EC 3.6.1.8, 3.6.1.9
   ATP + H2O → AMP + Diphosphate + H+  (cytosol)
   Genes: EcDH1_0907

119. Nucleoside triphosphate tripolyhydrolase (NTPTP2)
   GTP + H2O → Inorganic triphosphate + Guanosine  (cytosol)
   Genes: EcDH1_3442

120. ribonucleoside-diphosphate reductase (ADP) (RNDR1), EC 1.17.4.1
   Reduced thioredoxin + ADP → dADP + Oxidized thioredoxin + H2O  (cytosol)
   Genes: ((EcDH1_1425 and EcDH1_1424) and EcDH1_1086) or ((EcDH1_1425 and EcDH1_1424) and EcDH1_4196)

121. deoxyadenylate kinase (DADK), EC 2.7.4.11, 2.7.4.13, 2.7.4.3
   ATP + dAMP ⇌ dADP + ADP  (cytosol)
   Genes: EcDH1_3136

122. nucleoside-diphosphate kinase (ATP:dADP) (NDPK8), EC 2.7.4.6
   dADP + ATP ⇌ dATP + ADP  (cytosol)
   Genes: EcDH1_3136 or EcDH1_1150

123. dATP amine hydrolysis (spontaneous) (DATPHs)
   dATP + H2O + H+ → dITP + Ammonium  (cytosol)
   Genes: none (spontaneous)

124. nucleoside-triphosphatase (dITP) (NTP11)
   dITP + H2O → dIDP + Phosphate + H+  (cytosol)
   Genes: EcDH1_3603

125. Nucleoside triphosphate pyrophosphorylase (ditp) (NTPP10), EC 3.6.1.-, 3.6.1.66
   dITP + H2O → Diphosphate + H+ + dIMP  (cytosol)
   Genes: EcDH1_0741

126. 5'-nucleotidase (dIMP) (NTD12)
   H2O + dIMP → Deoxyinosine + Phosphate  (cytosol)
   Genes: EcDH1_1365 or EcDH1_0944

127. Nucleoside triphosphate pyrophosphorylase (datp) (NTPP5), EC 3.6.1.19, 3.6.1.9
   dATP + H2O → Diphosphate + dAMP + H+  (cytosol)
   Genes: EcDH1_0907 or EcDH1_1775

128. 5'-nucleotidase (dAMP) (NTD6), EC 3.1.3.5, 3.1.3.89
   H2O + dAMP → Phosphate + Deoxyadenosine  (cytosol)
   Genes: EcDH1_1365 or EcDH1_0944

129. Deoxyadenosine deaminase (DADA), EC 3.5.4.4
   Deoxyadenosine + H2O + H+ → Deoxyinosine + Ammonium  (cytosol)
   Genes: EcDH1_2019

130. ribonucleoside-diphosphate reductase (ADP) (glutaredoxin) (RNDR1b)
   glutaredoxin (reduced) + ADP → glutaredoxin (oxidized) + dADP + H2O  (cytosol)
   Genes: (EcDH1_2582 and (EcDH1_1008 and EcDH1_1007)) or (EcDH1_0095 and (EcDH1_1008 and EcDH1_1007)) or (EcDH1_1986 and (EcDH1_1008 and EcDH1_1007)) or (EcDH1_2793 and (EcDH1_1008 and EcDH1_1007))

131. ribonucleoside-diphosphate reductase (GDP) (RNDR2), EC 1.17.4.1
   GDP + Reduced thioredoxin → Oxidized thioredoxin + dGDP + H2O  (cytosol)
   Genes: ((EcDH1_1425 and EcDH1_1424) and EcDH1_4196) or ((EcDH1_1425 and EcDH1_1424) and EcDH1_1086)

132. deoxyguanylate kinase (dGMP:ATP) (DGK1), EC 2.7.4.12, 2.7.4.13, 2.7.4.8
   ATP + dGMP ⇌ dGDP + ADP  (cytosol)
   Genes: EcDH1_0057

133. nucleoside-diphosphate kinase (ATP:dGDP) (NDPK5), EC 2.7.4.6
   ATP + dGDP ⇌ dGTP + ADP  (cytosol)
   Genes: EcDH1_3136 or EcDH1_1150

134. Nucleoside triphosphate pyrophosphorylase (dgtp) (NTPP1), EC 3.6.1.-, 3.6.1.19, 3.6.1.9
   H2O + dGTP → H+ + Diphosphate + dGMP  (cytosol)
   Genes: EcDH1_3501 or EcDH1_0907

135. 5'-nucleotidase (dGMP) (NTD8), EC 3.1.3.5, 3.1.3.89
   H2O + dGMP → Deoxyguanosine + Phosphate  (cytosol)
   Genes: EcDH1_1365 or EcDH1_0944

136. Nucleoside triphosphate tripolyhydrolase (NTPTP1), EC 3.1.5.1
   dGTP + H2O → Deoxyguanosine + Inorganic triphosphate  (cytosol)
   Genes: EcDH1_3442

137. ribonucleoside-diphosphate reductase (GDP) (glutaredoxin) (RNDR2b)
   GDP + glutaredoxin (reduced) → glutaredoxin (oxidized) + dGDP + H2O  (cytosol)
   Genes: (EcDH1_2793 and (EcDH1_1008 and EcDH1_1007)) or (EcDH1_0095 and (EcDH1_1008 and EcDH1_1007)) or (EcDH1_2582 and (EcDH1_1008 and EcDH1_1007)) or (EcDH1_1986 and (EcDH1_1008 and EcDH1_1007))

138. ribonucleoside-diphosphate reductase (UDP) (RNDR4), EC 1.17.4.1
   UDP + Reduced thioredoxin → dUDP + Oxidized thioredoxin + H2O  (cytosol)
   Genes: ((EcDH1_1425 and EcDH1_1424) and EcDH1_4196) or ((EcDH1_1425 and EcDH1_1424) and EcDH1_1086)

139. ribonucleoside-diphosphate reductase (UDP) (glutaredoxin) (RNDR4b)
   UDP + glutaredoxin (reduced) → dUDP + glutaredoxin (oxidized) + H2O  (cytosol)
   Genes: (EcDH1_2793 and (EcDH1_1008 and EcDH1_1007)) or (EcDH1_2582 and (EcDH1_1008 and EcDH1_1007)) or (EcDH1_0095 and (EcDH1_1008 and EcDH1_1007)) or (EcDH1_1986 and (EcDH1_1008 and EcDH1_1007))

140. ribonucleoside-triphosphate reductase (ATP) (flavodoxin) (RNTR1c2)
   2 Flavodoxin reduced + ATP + 2 H+ → H2O + 2 flavodoxin semi oxidized + dATP  (cytosol)
   Genes: (EcDH1_2953 and EcDH1_4061 and EcDH1_3756 and EcDH1_3757) or (EcDH1_0797 and EcDH1_4061 and EcDH1_3756 and EcDH1_3757) or (EcDH1_2953 and EcDH1_3756) or (EcDH1_0797 and EcDH1_3756)

141. ribonucleoside-triphosphate reductase (GTP) (flavodoxin) (RNTR2c2)
   2 Flavodoxin reduced + GTP + 2 H+ → dGTP + 2 flavodoxin semi oxidized + H2O  (cytosol)
   Genes: (EcDH1_2953 and EcDH1_4061 and EcDH1_3756 and EcDH1_3757) or (EcDH1_0797 and EcDH1_4061 and EcDH1_3756 and EcDH1_3757) or (EcDH1_2953 and EcDH1_3756) or (EcDH1_0797 and EcDH1_3756)